Fatty acid biosynthesis in Acetobacter pasteurianus (strain NBRC 3283 / LMG 1513 / CCTM 1153)
Subsystem of Path2Models BMID000000141044, a genome-scale metabolic model of Acetobacter pasteurianus (strain NBRC 3283 / LMG 1513 / CCTM 1153). It holds 43 reactions and 14 genes.
The model assigns no subsystems; reactions are grouped by the KEGG pathway of their KEGG reaction, so a group may be only a fragment of its pathway. Arrows are two-way because the pipeline did not curate directions.

1. Hexadecanoyl-[acyl-carrier protein]:malonyl-CoA C-acyltransferase(decarboxylating, oxoacyl- and enoyl-reducing), EC 1.3.1.9, 2.3.1.86
   H(+) + NADH(2-) + trans-Hexadec-2-enoyl-[acp] ⇌ NAD(+) + palmitoyl-[acyl-carrier protein]  (intracellular)
   Genes: APA01_11280 or APA01_11520

2. R07762, EC 2.3.1.179, 2.3.1.199, 2.3.1.41
   CO(2) + 3-Oxostearoyl-[acp] + holo-[acyl-carrier protein] ⇌ carboxyacetyl-[acyl-carrier protein] + palmitoyl-[acyl-carrier protein]  (intracellular)
   Genes: APA01_11730

3. Hexadecanoyl-[acyl-carrier protein:malonyl-CoA C-acyltransferase(decarboxylating, oxoacyl- and enoyl-reducing and thioester-hydrolysing), EC 1.3.1.10, 2.3.1.85
   H(+) + trans-Hexadec-2-enoyl-[acp] + NADPH ⇌ NADP(+) + palmitoyl-[acyl-carrier protein]  (intracellular)
   Genes: APA01_11280 or APA01_11520

4. R07763, EC 1.1.1.100
   H(+) + 3-Oxostearoyl-[acp] + NADPH ⇌ 3-Hydroxyoctadecanoyl-[acp] + NADP(+)  (intracellular)
   Genes: APA01_11750 or APA01_22030

5. R07764, EC 4.2.1.134
   H2O + (2E)-Octadecenoyl-[acp] ⇌ 3-Hydroxyoctadecanoyl-[acp]  (intracellular)
   Genes: APA01_06590

6. (3R)-3-Hydroxypalmitoyl-[acyl-carrier-protein]:NADP+ oxidoreductase, EC 1.1.1.100, 2.3.1.85, 2.3.1.86
   H(+) + 3-oxopalmitoyl-[acyl-carrier protein] + NADPH ⇌ (3R)-3-Hydroxypalmitoyl-[acyl-carrier protein] + NADP(+)  (intracellular)
   Genes: APA01_11750 or APA01_22030

7. (3R)-3-Hydroxypalmitoyl-[acyl-carrier-protein] hydro-lyase, EC 2.3.1.85, 2.3.1.86, 4.2.1.59, 4.2.1.61
   H2O + trans-Hexadec-2-enoyl-[acp] ⇌ (3R)-3-Hydroxypalmitoyl-[acyl-carrier protein]  (intracellular)
   Genes: APA01_06590

8. (3R)-3-Hydroxytetradecanoyl-[acyl-carrier-protein]:NADP+ oxidoreductase, EC 1.1.1.100, 2.3.1.85, 2.3.1.86
   H(+) + 3-Oxotetradecanoyl-[acp] + NADPH ⇌ (3R)-3-Hydroxytetradecanoyl-[acyl-carrier protein] + NADP(+)  (intracellular)
   Genes: APA01_11750 or APA01_22030

9. (3R)-3-Hydroxypalmitoyl-[acyl-carrier-protein] hydro-lyase, EC 2.3.1.85, 2.3.1.86, 4.2.1.59, 4.2.1.61
   H2O + trans-Tetradec-2-enoyl-[acp] ⇌ (3R)-3-Hydroxytetradecanoyl-[acyl-carrier protein]  (intracellular)
   Genes: APA01_06590

10. (3R)-3-Hydroxydodecanoyl-[acyl-carrier-protein]:NADP+ oxidoreductase, EC 1.1.1.100, 2.3.1.85, 2.3.1.86
   H(+) + 3-Oxododecanoyl-[acp] + NADPH ⇌ (R)-3-Hydroxydodecanoyl-[acp] + NADP(+)  (intracellular)
   Genes: APA01_11750 or APA01_22030

11. (3R)-3-Hydroxybutanoyl-[acyl-carrier-protein] hydro-lyase, EC 2.3.1.85, 2.3.1.86, 4.2.1.58, 4.2.1.59, 4.2.1.60, 4.2.1.61
   H2O + trans-Dodec-2-enoyl-[acp] ⇌ (R)-3-Hydroxydodecanoyl-[acp]  (intracellular)
   Genes: APA01_06590

12. (3R)-3-Hydroxydecanoyl-[acyl-carrier-protein]:NADP+ oxidoreductase, EC 1.1.1.100, 2.3.1.85, 2.3.1.86
   H(+) + 3-Oxodecanoyl-[acp] + NADPH ⇌ (3R)-3-Hydroxydecanoyl-[acyl-carrier protein] + NADP(+)  (intracellular)
   Genes: APA01_11750 or APA01_22030

13. (3R)-3-Hydroxybutanoyl-[acyl-carrier-protein] hydro-lyase, EC 2.3.1.85, 2.3.1.86, 4.2.1.58, 4.2.1.59, 4.2.1.60, 4.2.1.61
   H2O + trans-Dec-2-enoyl-[acp] ⇌ (3R)-3-Hydroxydecanoyl-[acyl-carrier protein]  (intracellular)
   Genes: APA01_06590

14. (3R)-3-Hydroxyoctanoyl-[acyl-carrier-protein]:NADP+ oxidoreductase, EC 1.1.1.100, 2.3.1.85, 2.3.1.86
   H(+) + 3-Oxooctanoyl-[acp] + NADPH ⇌ (3R)-3-Hydroxyoctanoyl-[acyl-carrier protein] + NADP(+)  (intracellular)
   Genes: APA01_11750 or APA01_22030

15. (3R)-3-Hydroxybutanoyl-[acyl-carrier-protein] hydro-lyase, EC 2.3.1.85, 2.3.1.86, 4.2.1.58, 4.2.1.59, 4.2.1.61
   H2O + trans-Oct-2-enoyl-[acp] ⇌ (3R)-3-Hydroxyoctanoyl-[acyl-carrier protein]  (intracellular)
   Genes: APA01_06590

16. (3R)-3-Hydroxyhexanoyl-[acyl-carrier-protein]:NADP+ oxidoreductase, EC 1.1.1.100, 2.3.1.85, 2.3.1.86
   H(+) + 3-Oxohexanoyl-[acp] + NADPH ⇌ (R)-3-Hydroxyhexanoyl-[acp] + NADP(+)  (intracellular)
   Genes: APA01_11750 or APA01_22030

17. (3R)-3-Hydroxybutanoyl-[acyl-carrier-protein] hydro-lyase, EC 2.3.1.85, 2.3.1.86, 4.2.1.58, 4.2.1.59
   H2O + trans-Hex-2-enoyl-[acp] ⇌ (R)-3-Hydroxyhexanoyl-[acp]  (intracellular)
   Genes: APA01_06590

18. (3R)-3-Hydroxybutanoyl-[acyl-carrier protein]:NADP+ oxidoreductase, EC 1.1.1.100, 2.3.1.85, 2.3.1.86
   H(+) + acetoacetyl-[acyl-carrier protein] + NADPH ⇌ NADP(+) + (3R)-3-Hydroxybutanoyl-[acyl-carrier protein]  (intracellular)
   Genes: APA01_11750 or APA01_22030

19. (3R)-3-Hydroxybutanoyl-[acyl-carrier-protein] hydro-lyase, EC 4.2.1.58, 4.2.1.59
   H2O + But-2-enoyl-[acyl-carrier protein] ⇌ (3R)-3-Hydroxybutanoyl-[acyl-carrier protein]  (intracellular)
   Genes: APA01_06590

20. Tetradecanoyl-[acyl-carrier protein]:malonyl-CoA C-acyltransferase(decarboxylating, oxoacyl- and enoyl-reducing and thioester-hydrolysing), EC 1.3.1.10, 2.3.1.85
   H(+) + trans-Tetradec-2-enoyl-[acp] + NADPH ⇌ NADP(+) + myristoyl-[acyl-carrier protein]  (intracellular)
   Genes: APA01_11280 or APA01_11520

21. Tetradecanoyl-[acyl-carrier protein]:malonyl-CoA C-acyltransferase(decarboxylating, oxoacyl- and enoyl-reducing), EC 1.3.1.9, 2.3.1.86
   H(+) + NADH(2-) + trans-Tetradec-2-enoyl-[acp] ⇌ myristoyl-[acyl-carrier protein] + NAD(+)  (intracellular)
   Genes: APA01_11280 or APA01_11520

22. Tetradecanoyl-[acyl-carrier protein]:malonyl-[acyl-carrier-protein] C-acyltransferase (decarboxylating), EC 2.3.1.179, 2.3.1.180, 2.3.1.41, 2.3.1.85, 2.3.1.86
   CO(2) + 3-oxopalmitoyl-[acyl-carrier protein] + holo-[acyl-carrier protein] ⇌ carboxyacetyl-[acyl-carrier protein] + myristoyl-[acyl-carrier protein]  (intracellular)
   Genes: APA01_11730

23. Acyl-[acyl-carrier-protein]:malonyl-[acyl-carrier-protein] C-acyltransferase (decarboxylating), EC 2.3.1.179, 2.3.1.180, 2.3.1.41, 2.3.1.85, 2.3.1.86
   acetyl-[acyl-carrier protein] + carboxyacetyl-[acyl-carrier protein] ⇌ acetoacetyl-[acyl-carrier protein] + CO(2) + holo-[acyl-carrier protein]  (intracellular)
   Genes: APA01_17000 or APA01_11730

24. acetyl-CoA:[acyl-carrier-protein] S-acetyltransferase, EC 2.3.1.179, 2.3.1.180, 2.3.1.38, 2.3.1.41, 2.3.1.85, 2.3.1.86
   CoA + acetyl-[acyl-carrier protein] ⇌ acetyl-CoA(4-) + holo-[acyl-carrier protein]  (intracellular)
   Genes: APA01_17000

25. dodecanoyl-[acyl-carrier-protein]:malonyl-[acyl-carrier-protein] C-acyltransferase (decarboxylating), EC 2.3.1.179, 2.3.1.180, 2.3.1.41, 2.3.1.85, 2.3.1.86
   CO(2) + 3-Oxotetradecanoyl-[acp] + holo-[acyl-carrier protein] ⇌ carboxyacetyl-[acyl-carrier protein] + a dodecanoyl-[acp]  (intracellular)
   Genes: APA01_11730

26. Dodecanoyl-[acyl-carrier protein]:malonyl-CoA C-acyltransferase(decarboxylating, oxoacyl- and enoyl-reducing), EC 1.3.1.9, 2.3.1.86
   H(+) + NADH(2-) + trans-Dodec-2-enoyl-[acp] ⇌ a dodecanoyl-[acp] + NAD(+)  (intracellular)
   Genes: APA01_11280 or APA01_11520

27. Dodecanoyl-[acyl-carrier protein]: malonyl-CoA C-acyltransferase(decarboxylating, oxoacyl- and enoyl-reducing and thioester-hydrolysing), EC 1.3.1.10, 2.3.1.85
   H(+) + trans-Dodec-2-enoyl-[acp] + NADPH ⇌ NADP(+) + a dodecanoyl-[acp]  (intracellular)
   Genes: APA01_11280 or APA01_11520

28. Decanoyl-[acyl-carrier protein]:malonyl-CoA C-acyltransferase(decarboxylating, oxoacyl- and enoyl-reducing and thioester-hydrolysing), EC 1.3.1.10, 2.3.1.85
   H(+) + trans-Dec-2-enoyl-[acp] + NADPH ⇌ decanoyl-[acyl-carrier protein] + NADP(+)  (intracellular)
   Genes: APA01_11280 or APA01_11520

29. Decanoyl-[acyl-carrier protein]:malonyl-CoA C-acyltransferase(decarboxylating, oxoacyl- and enoyl-reducing), EC 1.3.1.9, 2.3.1.86
   H(+) + NADH(2-) + trans-Dec-2-enoyl-[acp] ⇌ decanoyl-[acyl-carrier protein] + NAD(+)  (intracellular)
   Genes: APA01_11280 or APA01_11520

30. Decanoyl-[acyl-carrier protein]:malonyl-[acyl-carrier-protein] C-acyltransferase (decarboxylating), EC 2.3.1.179, 2.3.1.180, 2.3.1.41, 2.3.1.85, 2.3.1.86
   CO(2) + 3-Oxododecanoyl-[acp] + holo-[acyl-carrier protein] ⇌ decanoyl-[acyl-carrier protein] + carboxyacetyl-[acyl-carrier protein]  (intracellular)
   Genes: APA01_11730

31. Octanoyl-[acyl-carrier protein]:malonyl-[acyl-carrier-protein] C-acyltransferase (decarboxylating), EC 2.3.1.179, 2.3.1.180, 2.3.1.41, 2.3.1.85, 2.3.1.86
   CO(2) + 3-Oxodecanoyl-[acp] + holo-[acyl-carrier protein] ⇌ carboxyacetyl-[acyl-carrier protein] + octanoyl-[acyl-carrier protein]  (intracellular)
   Genes: APA01_11730

32. hexanoyl-[acyl-carrier protein]:malonyl-[acyl-carrier-protein] C-acyltransferase (decarboxylating), EC 2.3.1.179, 2.3.1.180, 2.3.1.41, 2.3.1.85, 2.3.1.86
   CO(2) + 3-Oxooctanoyl-[acp] + holo-[acyl-carrier protein] ⇌ carboxyacetyl-[acyl-carrier protein] + Hexanoyl-[acp]  (intracellular)
   Genes: APA01_11730

33. Hexanoyl-[acyl-carrier protein]:malonyl-CoA C-acyltransferase(decarboxylating, oxoacyl- and enoyl-reducing), EC 1.3.1.9, 2.3.1.86
   H(+) + NADH(2-) + trans-Hex-2-enoyl-[acp] ⇌ Hexanoyl-[acp] + NAD(+)  (intracellular)
   Genes: APA01_11280 or APA01_11520

34. Hexanoyl-[acyl-carrier protein]:oxoacyl- and enoyl-reducing and thioester-hydrolysing), EC 1.3.1.10, 2.3.1.85
   H(+) + trans-Hex-2-enoyl-[acp] + NADPH ⇌ Hexanoyl-[acp] + NADP(+)  (intracellular)
   Genes: APA01_11280 or APA01_11520

35. Octanoyl-[acyl-carrier protein]:malonyl-CoA C-acyltransferase(decarboxylating, oxoacyl- and enoyl-reducing and thioester-hydrolysing), EC 1.3.1.10, 2.3.1.85
   H(+) + trans-Oct-2-enoyl-[acp] + NADPH ⇌ NADP(+) + octanoyl-[acyl-carrier protein]  (intracellular)
   Genes: APA01_11280 or APA01_11520

36. Butyryl-[acyl-carrier protein]:malonyl-CoA C-acyltransferase(decarboxylating, oxoacyl- and enoyl-reducing and thioester-hydrolysing), EC 1.3.1.10
   H(+) + But-2-enoyl-[acyl-carrier protein] + NADPH ⇌ Butyryl-[acp] + NADP(+)  (intracellular)
   Genes: APA01_11280 or APA01_11520

37. Butyryl-[acyl-carrier protein]:malonyl-CoA C-acyltransferase(decarboxylating, oxoacyl- and enoyl-reducing), EC 1.3.1.9, 2.3.1.86
   H(+) + NADH(2-) + But-2-enoyl-[acyl-carrier protein] ⇌ Butyryl-[acp] + NAD(+)  (intracellular)
   Genes: APA01_11280 or APA01_11520

38. butyryl-[acyl-carrier protein]:malonyl-[acyl-carrier-protein] C-acyltransferase (decarboxylating), EC 2.3.1.179, 2.3.1.180, 2.3.1.41, 2.3.1.85, 2.3.1.86
   CO(2) + 3-Oxohexanoyl-[acp] + holo-[acyl-carrier protein] ⇌ carboxyacetyl-[acyl-carrier protein] + Butyryl-[acp]  (intracellular)
   Genes: APA01_11730

39. Malonyl-CoA:[acyl-carrier-protein] S-malonyltransferase, EC 2.3.1.0, 2.3.1.39, 2.3.1.85, 2.3.1.86
   CoA + carboxyacetyl-[acyl-carrier protein] ⇌ malonyl-CoA(5-) + holo-[acyl-carrier protein]  (intracellular)
   Genes: APA01_11760

40. Acetyl-CoA:carbon-dioxide ligase (ADP-forming), EC 6.4.1.2
   H(+) + malonyl-CoA(5-) + ADP + phosphate ⇌ acetyl-CoA(4-) + ATP + bicarbonate  (intracellular)
   Genes: APA01_07900 or APA01_20730 or APA01_25200 or APA01_25210 or APA01_26080

41. Octanoyl-[acyl-carrier protein]:malonyl-CoA C-acyltransferase(decarboxylating, oxoacyl- and enoyl-reducing), EC 1.3.1.9, 2.3.1.86
   H(+) + NADH(2-) + trans-Oct-2-enoyl-[acp] ⇌ NAD(+) + octanoyl-[acyl-carrier protein]  (intracellular)
   Genes: APA01_11280 or APA01_11520

42. R07765, EC 1.3.1.93
   H(+) + NADH(2-) + (2E)-Octadecenoyl-[acp] ⇌ Octadecanoyl-[acyl-carrier protein] + NAD(+)  (intracellular)
   Genes: APA01_11520 or APA01_11280

43. Palmitate:CoA ligase (AMP-forming), EC 6.2.1.12, 6.2.1.3
   diphosphate(3-) + AMP + palmitoyl-CoA ⇌ palmitate + CoA + ATP  (intracellular)
   Genes: MetaCyc_GI0T_1606_MONOMER

Genes: APA01_11280, APA01_11520, APA01_06590, APA01_11730, APA01_11750, APA01_22030, APA01_17000, APA01_11760, APA01_07900, APA01_20730, APA01_25200, APA01_25210, APA01_26080, MetaCyc_GI0T_1606_MONOMER